One subsystem of AGORA 1.03 Vibrio fluvialis I21563, a genome-scale metabolic model of Vibrio fluvialis I21563: 25 reactions and 24 genes.

- L-homoserine + Succinyl-CoA -> Coenzyme A + O-Succinyl-L-homoserine in the cytosol. homoserine O-succinyltransferase (EC 2.3.1.46), encoded by g.210315.CDS.3209.
- L-cysteine + O-Succinyl-L-homoserine <-> L-cystathionine + proton + Succinate in the cytosol. O-succinylhomoserine lyase reversible, encoded by g.210315.CDS.166.
- L-cystathionine + Water -> 2-Oxobutanoate + L-cysteine + Ammonium in the cytosol. Cystathionine G-Lyase (EC 4.4.1.1), no gene assigned.
- Water + O-Succinyl-L-homoserine <-> 2-Oxobutanoate + proton + Ammonium + Succinate in the cytosol. O-succinylhomoserine lyase (elimination), reversible (EC 2.5.1.48, 4.2.99.9, 4.3.1), encoded by g.210315.CDS.166.
- L-cysteine + Water -> Hydrogen sulfide + Ammonium + pyruvate in the cytosol. Cysteine Desulfhydrase (EC 4.4.1.1, 4.4.1.28, 4.4.1.8), encoded by g.210315.CDS.164.
- O-Acetyl-L-serine + Hydrogen sulfide -> acetate + L-cysteine + proton in the cytosol. cysteine synthase (EC 2.5.1.47, 2.5.1.65), encoded by ((g.210315.CDS.2517)) or ((g.210315.CDS.2594)).
- O-Acetyl-L-serine + Reduced thioredoxin + thiosulfate(2-) <-> acetate + L-cysteine + proton + Sulfite + Oxidized thioredoxin in the cytosol. cysteine synthase (Thiosulfate), encoded by g.210315.CDS.2517.
- O-Acetyl-L-homoserine + L-cysteine -> acetate + L-cystathionine + proton in the cytosol. O-Acetyl-L-homoserine succinate-lyase (adding cysteine) (EC 2.5.1.48), encoded by g.210315.CDS.166.
- L-cystathionine + Water -> L-homocysteine + Ammonium + pyruvate in the cytosol. cystathionine b-lyase (EC 4.4.1.8), encoded by g.210315.CDS.164.
- S-Adenosyl-L-homocysteine + Water <-> Adenosine + L-homocysteine in the cytosol. Adenosylhomocysteinase, encoded by g.210315.CDS.3536 or g.210315.CDS.3116 or g.210315.CDS.3155.
- L-homocysteine + L-serine -> L-cystathionine + Water in the cytosol. Cystathionine Beta-Synthase (EC 4.2.1.22), no gene assigned.
- S-Adenosyl-L-methionine + L-homocysteine -> S-Adenosyl-L-homocysteine + proton + L-methionine in the cytosol. homocysteine S-methyltransferase (EC 2.1.1, 2.1.1.10), encoded by g.210315.CDS.3668 or g.210315.CDS.3085.
- 5 Methyltetrahydropteroyltri L glutamate + S-Adenosyl-L-homocysteine + proton <-> S-Adenosyl-L-methionine + Tetrahydropteroyltri L glutamate in the cytosol. Methyltransferase, encoded by g.210315.CDS.2244 or g.210315.CDS.1387.
- S-Adenosyl-L-homocysteine + Water <-> Adenine + S-Ribosyl-L-homocysteine in the cytosol. S-adenosylhomocysteine nucleosidase reversible (EC 3.2.2.9), encoded by (g.210315.CDS.1253) and (g.210315.CDS.1253).
- S-Ribosyl-L-homocysteine -> 4,5-dihydroxy-2,3-pentanedione + L-homocysteine in the cytosol. S-ribosylhomocysteine cleavage enzyme (EC 4.4.1.21), encoded by g.210315.CDS.729.
- L-homocysteine + S-Methyl-L-methionine -> proton + 2 L-methionine in the cytosol. Homocysteine Methyltransferase (EC 2.1.1.10), encoded by g.210315.CDS.3668 or g.210315.CDS.3085.
- ATP + Water + L-methionine -> S-Adenosyl-L-methionine + hydrogenphosphate + Diphosphate in the cytosol. Methionine Adenosyltransferase (EC 2.5.1.6), no gene assigned.
- 5-Methyltetrahydrofolate + L-homocysteine -> proton + L-methionine + 5,6,7,8-Tetrahydrofolate in the cytosol. Methionine Synthase (EC 2.1.1.13), encoded by g.210315.CDS.3015.
- 5 Methyltetrahydropteroyltri L glutamate + L-homocysteine -> L-methionine + Tetrahydropteroyltri L glutamate in the cytosol. 5 methyltetrahydropteroyltriglutamate homocysteine S methyltransferase, encoded by g.210315.CDS.2244 or g.210315.CDS.1387.
- 3 Water + Hydrogen sulfide + 3 Nicotinamide adenine dinucleotide phosphate <-> 5 proton + 3 Nicotinamide adenine dinucleotide phosphate - reduced + Sulfite in the cytosol. sulfite reductase (NADPH2) (EC 1.8.1.2), encoded by (g.210315.CDS.3987) and (g.210315.CDS.3934).
- 3-Mercaptolactate + Nicotinamide adenine dinucleotide <-> proton + 3-mercaptopyruvate + Nicotinamide adenine dinucleotide - reduced in the cytosol. 3-Mercaptolactate:NAD+ Oxidoreductase, encoded by g.210315.CDS.693 or g.210315.CDS.2899.
- hydrogen cyanide + 3-mercaptopyruvate -> proton + pyruvate + thiocyanate in the cytosol. 3-Mercaptopyruvate Sulfurtransferase (EC 2.8.1.2), encoded by g.210315.CDS.36.
- Phosphoadenosine phosphosulfate + Reduced thioredoxin -> 2 proton + adenosine 3,5-bismonophosphate(4-) + Sulfite + Oxidized thioredoxin in the cytosol. RE3009C, encoded by g.210315.CDS.4000.
- Acetyl-CoA + L-serine -> O-Acetyl-L-serine + Coenzyme A in the cytosol. Serine acetyltransferase (EC 2.3.1.30), encoded by g.210315.CDS.29.
- L-serine -> Ammonium + pyruvate in the cytosol. L-Serine Ammonia-Lyase Ec:4.3.1.17, encoded by g.210315.CDS.1780 or g.210315.CDS.2064.

Subsystem: Methionine and cysteine metabolism